One subsystem of Path2Models BMID000000141128, a genome-scale metabolic model of Pantoea sp. (strain At-9b): 21 reactions and 40 genes.
The model assigns no subsystems; reactions are grouped by the KEGG pathway of their KEGG reaction, so a group may be only a fragment of its pathway. Arrows are two-way because the pipeline did not curate directions.

1. L-Phenylalanine:2-oxoglutarate aminotransferase, EC 2.6.1.1, 2.6.1.24, 2.6.1.42, 2.6.1.5, 2.6.1.57, 2.6.1.58, 2.6.1.60, 2.6.1.7, 2.6.1.9
   2-oxoglutarate + L-phenylalanine <-> keto-phenylpyruvate + L-glutamate  (intracellular)
   Genes: Pat9b_0302 or Pat9b_2564 or Pat9b_0400 or Pat9b_1346 or Pat9b_5560 or Pat9b_5718 or MetaCyc_GI0L_1392_MONOMER or MetaCyc_GI0L_321_MONOMER
   KEGG R00694

2. Phenylpyruvate:oxygen oxidoreductase (hydroxylating,decarboxylating), EC 1.13.11.27
   CO(2) + (2-hydroxyphenyl)acetate <-> keto-phenylpyruvate + dioxygen  (intracellular)
   Genes: Pat9b_3797
   KEGG R01372

3. L-Phenylalanine:oxygen 2-oxidoreductase (decarboxylating), EC 1.11.1.21, 1.11.1.7
   dioxygen + L-phenylalanine <-> CO(2) + 2-phenylacetamide  (intracellular)
   Genes: Pat9b_2871
   KEGG R00698

4. 2-phenylacetamide amidohydrolase, EC 3.5.1.4
   H(+) + H2O + 2-phenylacetamide <-> H(+) + NH4(+) + phenylacetate  (intracellular)
   Genes: Pat9b_4155 or Pat9b_5468
   KEGG R02540

5. D-phenylalanine:acceptor oxidoreductase (deaminating), EC 1.4.99.1
   H2O + D-phenylalanine zwitterion + an oxidized electron acceptor <-> NH4(+) + keto-phenylpyruvate + AH2  (intracellular)
   Genes: Pat9b_1903 or Pat9b_2212
   KEGG R01374

6. L-phenylalanine:NAD+ oxidoreductase (deaminating), EC 1.4.1.20, 1.4.1.9
   H2O + NAD(+) + L-phenylalanine <-> H(+) + NADH(2-) + NH4(+) + keto-phenylpyruvate  (intracellular)
   Genes: Pat9b_0302 or Pat9b_0400 or Pat9b_1346 or Pat9b_2564 or Pat9b_5560 or Pat9b_5718
   KEGG R00688

7. acetaldehyde:NAD+ oxidoreductase (CoA-acetylating), EC 1.2.1.10
   H(+) + NADH(2-) + acetyl-CoA(4-) <-> CoA + acetaldehyde + NAD(+)  (intracellular)
   Genes: Pat9b_2178 or MetaCyc_GI0L_5667_MONOMER or MetaCyc_GI0L_5736_MONOMER or MetaCyc_GI0L_5737_MONOMER or MetaCyc_GI0L_5411_MONOMER or MetaCyc_GI0L_4146_MONOMER or MetaCyc_GI0L_965_MONOMER or MetaCyc_GI0L_1433_MONOMER or MetaCyc_GI0L_1616_MONOMER or MetaCyc_GI0L_1917_MONOMER or MetaCyc_GI0L_2046_MONOMER or MetaCyc_GI0L_2546_MONOMER or MetaCyc_GI0L_2603_MONOMER
   KEGG R00228

8. 4-hydroxy-2-oxopentanoate pyruvate-lyase (acetaldehyde-forming), EC 4.1.3.39
   pyruvate + acetaldehyde <-> 4-hydroxy-2-oxopentanoate  (intracellular)
   Genes: MetaCyc_GI0L_1905_MONOMER
   KEGG R00750

9. R02601, EC 4.2.1.-, 4.2.1.80
   H2O + 2-Hydroxy-2,4-pentadienoate <-> 4-hydroxy-2-oxopentanoate  (intracellular)
   Genes: MetaCyc_GI0L_1906_MONOMER
   KEGG R02601

10. (S)-3-hydroxyacyl-CoA:NAD+ oxidoreductase, EC 1.1.1.157, 1.1.1.35
   H(+) + NADH(2-) + 3-oxoadipyl-CoA(5-) <-> 3-hydroxyadipyl-CoA + NAD(+)  (intracellular)
   Genes: Pat9b_0194 or Pat9b_2786
   KEGG R06941

11. (3S)-3-hydroxyacyl-CoA hydro-lyase, EC 4.2.1.17
   H2O + 2,3-didehydroadipoyl-CoA <-> 3-hydroxyadipyl-CoA  (intracellular)
   Genes: Pat9b_0194 or Pat9b_2786
   KEGG R06942

12. L-Phenylalanine:oxygen oxidoreductase (deaminating), EC 1.4.3.2
   H2O + dioxygen + L-phenylalanine <-> NH4(+) + keto-phenylpyruvate + hydrogen peroxide  (intracellular)
   Genes: Pat9b_0302 or Pat9b_0400 or Pat9b_1346 or Pat9b_2564 or Pat9b_5560 or Pat9b_5718
   KEGG R00689

13. D-Phenylalanine:2-oxoglutarate aminotransferase, EC 2.6.1.21
   2-oxoglutarate + D-phenylalanine zwitterion <-> keto-phenylpyruvate + D-glutamate  (intracellular)
   Genes: Pat9b_4334
   KEGG R01582

14. L-phenylalanine:pyruvate aminotransferase, EC 2.6.1.58
   pyruvate + L-phenylalanine <-> keto-phenylpyruvate + L-alanine zwitterion  (intracellular)
   Genes: Pat9b_0302 or Pat9b_0400 or Pat9b_1346 or Pat9b_2564 or Pat9b_5560 or Pat9b_5718
   KEGG R00692

15. Phenylacetate:CoA ligase, EC 6.2.1.-, 6.2.1.30
   diphosphate(3-) + AMP + phenylacetyl-CoA(4-) <-> CoA + ATP + phenylacetate  (intracellular)
   KEGG R02539

16. phenylacetyl-CoA:oxygen oxidoreductase (1,2-epoxidizing), EC 1.14.13.149
   H2O + 2-(1,2-epoxy-1,2-dihydrophenyl)acetyl-CoA + NADP(+) <-> H(+) + dioxygen + phenylacetyl-CoA(4-) + NADPH  (intracellular)
   KEGG R09838

17. N-Benzoylglycine amidohydrolase, EC 3.5.1.32
   benzoate + glycine <-> N-benzoylglycine + H2O  (intracellular)
   Genes: Pat9b_1233 or Pat9b_2477 or Pat9b_5604 or Pat9b_5808 or MetaCyc_GI0L_4785_MONOMER or MetaCyc_GI0L_1279_MONOMER
   KEGG R01424

18. Succinyl-CoA:acetyl-CoA C-acyltransferase, EC 2.3.1.-, 2.3.1.16, 2.3.1.174
   CoA + 3-oxoadipyl-CoA(5-) <-> acetyl-CoA(4-) + succinyl-CoA(5-)  (intracellular)
   Genes: Pat9b_0193 or Pat9b_2787
   KEGG R00829

19. 2-oxepin-2(3H)-ylideneacetyl-CoA hydrolyase, EC 3.7.1.16
   H2O + oxepin-CoA <-> 3-oxo-5,6-dehydrosuberyl-CoA semialdehyde  (intracellular)
   KEGG R09836

20. 3-oxo-5,6-dehydrosuberyl-CoA semialdehyde:NADP+ oxidoreductase, EC 1.17.1.7
   H2O + 3-oxo-5,6-dehydrosuberyl-CoA semialdehyde + NADP(+) <-> 2 H(+) + 3-oxo-5,6-dehydrosuberyl-CoA + NADPH  (intracellular)
   KEGG R09820

21. 2-(1,2-epoxy-1,2-dihydrophenyl)acetyl-CoA isomerase, EC 5.3.3.18
   oxepin-CoA <-> 2-(1,2-epoxy-1,2-dihydrophenyl)acetyl-CoA  (intracellular)
   KEGG R09837

Subsystem: Phenylalanine metabolism